model (rangel10/tesis-repo), a genome-scale metabolic model of Saccharomyces cerevisiae S288C: subsystems with one or two reactions

Starch and Sucrose Metabolism
1. Endo 1 3 beta glucan glucohydrase (13BGH)
   1 3 beta D Glucan + H2O => D-Glucose  (cytosol)
   Genes: BGL2
2. Exo 1 3 beta glucan glucohydrase (13BGHe)
   1 3 beta D Glucan + H2O => D-Glucose  (extracellular space)
   Genes: SPR1 or EXG2 or EXG1

Asparagine metabolism
1. L-asparaginase (ASNN), EC 3.5.1.1, 3.5.1.38, 3.5.5.4
   L-Asparagine + H2O => L-Aspartate + Ammonium  (cytosol)
   Genes: ASP1
2. L asparaginase  extracellular (ASNNe), EC 3.5.1.1, 3.5.1.38, 3.5.5.4
   L-Asparagine + H2O => L-Aspartate + Ammonium  (extracellular space)
   Genes: ASP3-4 or ASP3-3 or ASP3-2 or ASP3-1

Biomass and maintenance functions
1. ATP maintenance requirement (ATPM), EC 3.6.1.15, 3.6.1.3, 3.6.1.5
   ATP + H2O => ADP + H+ + Phosphate  (cytosol)
2. Biomass SC5 notrace (BIOMASS_SC5_notrace)
   1.1348 1 3 beta D Glucan + 0.4588 L-Alanine + 0.046 AMP + 0.1607 L-Arginine + 0.1017 L-Asparagine + 0.0024 DCMP + 0.2975 L-Aspartate + 0.0447 CMP + 0.0024 DGMP + 59.276 ATP + 0.0066 L-Cysteine + 0.0036 DTMP + 0.0036 DAMP + 0.0007 Ergosterol + 0.5185 Glycogen + 0.046 GMP + 0.1054 L-Glutamine + 59.276 H2O + 0.3018 L-Glutamate + 0.1927 L-Isoleucine + 0.2904 Glycine + 0.8079 Mannan + 0.0507 L-Methionine + 0.2964 L-Leucine + 0.0663 L-Histidine + 0.2862 L-Lysine + 0.1647 L-Proline + 1.7e-05 Phosphatidylserine yeast specific + 6e-06 Phosphatidate yeast specific + 0.02 Sulfate + 5.3e-05 Phosphatidyl 1D myo inositol yeast specific + 6e-05 Phosphatidylcholine yeast specific + 4.5e-05 Phosphatidylethanolamine yeast specific + 0.1339 L-Phenylalanine + 0.00099 Riboflavin + 0.1914 L-Threonine + 0.0284 L-Tryptophan + 0.1854 L-Serine + 0.0234 Trehalose + 6.6e-05 Triglyceride yeast specific + 0.102 L-Tyrosine + 0.0599 UMP + 0.2646 L-Valine + 0.0015 Zymosterol => 59.276 ADP + 58.7 H+ + 59.305 Phosphate  (cytosol)

Methane Metabolism
1. S-Formylglutathione hydralase (SFGTHi), EC 3.1.2.12
   S-Formylglutathione + H2O <=> Formate + Reduced glutathione + H+  (cytosol)
   Genes: YJL068C
2. Formate dehydrogenase (FDH), EC 1.2.1.2
   Formate + NAD+ => CO2 + NADH  (cytosol)
   Genes: FDH1 or FDH2 or YPL276W

Anaplerotic Reactions
1. Malate synthase (MALS), EC 2.3.3.9
   Acetyl-CoA + H2O + Glyoxylate => CoA + H+ + L-Malate  (cytosol)
   Genes: DAL7 or MLS1

Taurine Metabolism
1. Taurine dioxygenase (TAUDO), EC 1.14.11.17
   2-Oxoglutarate + O2 + Taurine => Aminoacetaldehyde + CO2 + H+ + Sulfite + Succinate  (cytosol)
   Genes: JLP1